Purine catabolism in Escherichia coli KTE140
Subsystem of AGORA2 Escherichia coli KTE140, a genome-scale metabolic model of Escherichia coli KTE140, version 2.01. It holds 17 reactions and 19 genes.

1. 5aizc decarboxylase, EC 4.1.1.21
   5-amino-1-(5-phospho-D-ribosyl)imidazole-4-carboxylate + H+ → 5-amino-1-(5-phospho-D-ribosyl)imidazole + CO2  (cytosol)
   Genes: (A1YQ_RS18455 and A1YQ_RS18450) or A1YQ_RS18455 or A1YQ_RS18450

2. 5-Hydroxyisourate amidohydrolase
   5-Hydroxyisourate + H2O ⇌ 5-Hydroxy-2-oxo-4-ureido-2,5-dihydro-1H-imidazole-5-carboxylate + H+  (cytosol)
   Genes: A1YQ_RS15060 or WP_000126528.1

3. Adenosine Deaminase, EC 3.5.4.4
   Adenosine + H2O + H+ → Inosine + Ammonium  (cytosol)
   Genes: WP_001544578.1 or A1YQ_RS12785

4. Purine-Nucleoside Phosphorylase (Inosine), EC 2.4.2.1, 2.4.2.15
   Inosine + phosphate ⇌ Hypoxanthine + alpha-D-Ribose 1-phosphate  (cytosol)
   Genes: A1YQ_RS21080 or WP_000224879.1

5. Purine-Nucleoside Phosphorylase (Deoxyinosine), EC 2.4.2.1, 2.4.2.4
   Deoxyinosine + phosphate ⇌ 2-Deoxy-D-ribose 1-phosphate + Hypoxanthine  (cytosol)
   Genes: A1YQ_RS21080 or WP_000224879.1

6. Purine-Nucleoside Phosphorylase (Deoxyadenosine), EC 2.4.2.1
   2-deoxyadenosine + phosphate ⇌ 2-Deoxy-D-ribose 1-phosphate + Adenine  (cytosol)
   Genes: A1YQ_RS21080 or WP_000224879.1

7. Purine-Nucleoside Phosphorylase (Deoxyguanosine), EC 2.4.2.1, 2.4.2.4
   Deoxyguanosine + phosphate ⇌ 2-Deoxy-D-ribose 1-phosphate + Guanine  (cytosol)
   Genes: A1YQ_RS21080 or WP_000224879.1

8. Guanine Deaminase, EC 3.5.4.3
   Guanine + H2O + H+ → Ammonium + Xanthine  (cytosol)
   Genes: WP_001544578.1 or A1YQ_RS12785

9. Xanthine phosphoribosyltransferase, reversible, EC 2.4.2.22, 2.4.2.8
   Diphosphate + Xanthosine 5-phosphate ⇌ 5-Phospho-alpha-D-ribose 1-diphosphate + Xanthine  (cytosol)
   Genes: A1YQ_RS20375 or A1YQ_RS19675 or WP_001291990.1

10. Xanthine:NAD+ Oxidoreductase, EC 1.17.1.4
   H2O + NAD+ + Xanthine → H+ + NADH + Urate  (cytosol)
   Genes: A1YQ_RS19615

11. Purine-Nucleoside Phosphorylase (Guanosine), EC 2.4.2.1, 2.4.2.15
   Guanosine + phosphate ⇌ Guanine + alpha-D-Ribose 1-phosphate  (cytosol)
   Genes: A1YQ_RS21080 or WP_000224879.1

12. Purine nucleoside:orthophosphate ribosyltransferase
   Nebularine + phosphate ⇌ Purine + alpha-D-Ribose 1-phosphate  (cytosol)
   Genes: WP_000224879.1

13. adenosine hydrolase, EC 3.2.2.8
   Adenosine + H2O → Adenine + D-ribose  (cytosol)
   Genes: A1YQ_RS20830 or A1YQ_RS09785

14. allantoinase, EC 3.5.2.5
   Allantoin + H2O → allantoate + H+  (cytosol)
   Genes: A1YQ_RS18505

15. 5-Nucleotidase (IMP), EC 3.1.3.5, 3.1.3.99
   H2O + IMP → Inosine + phosphate  (cytosol)
   Genes: A1YQ_RS00205 or A1YQ_RS18665

16. ureidoglycolate dehydrogenase, EC 1.1.1.154
   NAD+ + (-)-Ureidoglycolate → H+ + NADH + Oxalureate  (cytosol)
   Genes: (A1YQ_RS18480 or WP_000703918.1) or (WP_000703918.1 or A1YQ_RS18480)

17. (S)-urdglyc[c]:nad[c]P+ oxidoreductase, EC 1.1.1.154
   NADP+ + (-)-Ureidoglycolate ⇌ H+ + NADPH + Oxalureate  (cytosol)
   Genes: (WP_000703918.1 or A1YQ_RS18480) or (WP_000703918.1 or A1YQ_RS18480)

Genes: A1YQ_RS18455, A1YQ_RS18450, A1YQ_RS15060, WP_000126528.1, WP_001544578.1, A1YQ_RS12785, A1YQ_RS20830, A1YQ_RS09785, A1YQ_RS18505, A1YQ_RS00205, A1YQ_RS18665, WP_000224879.1, A1YQ_RS21080, A1YQ_RS18480, WP_000703918.1, A1YQ_RS20375, A1YQ_RS19675, WP_001291990.1, A1YQ_RS19615